Staphylococcus_aureus_subsp._aureus_USA300_TCH1516_GCF_000017085.1 (wupeng1998/PEAR): Valine, leucine, and isoleucine metabolism
Organism: Staphylococcus aureus subsp. aureus USA300
15 reactions and 13 genes.
The model file names no subsystems; reactions are grouped by the subsystem or pathway that their identifiers have in BiGG, VMH, KEGG or MetaCyc, so a group may be only a fragment of its pathway.

1. Dihydroxy-acid dehydratase (2,3-dihydroxy-3-methylbutanoate) (DHAD1), EC 4.2.1.9
   (R)-2,3-Dihydroxy-3-methylbutanoate => 3-Methyl-2-oxobutanoate + H2O  (cytosol)
   Genes: WP_001255791.1

2. 2-isopropylmalate synthase (IPPS), EC 2.3.3.13
   3-Methyl-2-oxobutanoate + Acetyl-CoA + H2O => 3-Carboxy-3-hydroxy-4-methylpentanoate + Coenzyme A + H+  (cytosol)
   Genes: WP_000619366.1 or WP_000094576.1

3. 2-isopropylmalate hydratase (IPPMIb), EC 4.2.1.33, 4.2.1.35
   2-Isopropylmaleate + H2O <=> 3-Carboxy-3-hydroxy-4-methylpentanoate  (cytosol)
   Genes: WP_000531823.1 or WP_000718955.1

4. Valine transaminase (VALTA), EC 2.6.1.42, 2.6.1.6
   2-Oxoglutarate + L-Valine <=> 3-Methyl-2-oxobutanoate + L-Glutamate  (cytosol)
   Genes: WP_000076036.1

5. Isoleucine transaminase (ILETA), EC 2.6.1.42
   2-Oxoglutarate + L-Isoleucine <=> (S)-3-Methyl-2-oxopentanoate + L-Glutamate  (cytosol)
   Genes: WP_000076036.1

6. Leucine transaminase (LEUTA), EC 2.6.1.42, 2.6.1.6, 2.6.1.67
   2-Oxoglutarate + L-Leucine <=> 4-Methyl-2-oxopentanoate + L-Glutamate  (cytosol)
   Genes: WP_000076036.1

7. 3-isopropylmalate dehydratase (IPPMIa), EC 4.2.1.33, 4.2.1.35
   3-Carboxy-2-hydroxy-4-methylpentanoate <=> 2-Isopropylmaleate + H2O  (cytosol)
   Genes: WP_000531823.1 or WP_000718955.1

8. L-threonine deaminase (THRD_L), EC 4.3.1.19
   L-Threonine => 2-Oxobutanoate + Ammonium  (cytosol)
   Genes: WP_000210828.1 or WP_000216853.1

9. 2-aceto-2-hydroxybutanoate synthase (ACHBS), EC 2.2.1.6
   2-Oxobutanoate + H+ + Pyruvate => (S)-2-Aceto-2-hydroxybutanoate + CO2  (cytosol)
   Genes: WP_000047820.1 and WP_000196911.1

10. Ketol-acid reductoisomerase (2-Acetolactate) (KARA2), EC 1.1.1.86
   (S)-2-Aceto-2-hydroxybutanoate + H+ + Nicotinamide adenine dinucleotide phosphate - reduced <=> (R)-2,3-Dihydroxy-3-methylpentanoate + Nicotinamide adenine dinucleotide phosphate  (cytosol)
   Genes: WP_000214557.1

11. Dihydroxy-acid dehydratase (2,3-dihydroxy-3-methylpentanoate) (DHAD2), EC 4.2.1.9
   (R)-2,3-Dihydroxy-3-methylpentanoate => (S)-3-Methyl-2-oxopentanoate + H2O  (cytosol)
   Genes: WP_001255791.1

12. Acyl CoA dehydrogenase  isobutyryl CoA (ACOADH2), EC 1.3.99.2
   2 Isobutyryl-CoA + O2 => 2 2-Methylprop-2-enoyl-CoA + 2 H2O  (cytosol)
   Genes: WP_000999205.1

13. 2-Oxo-4-methyl-3-carboxypentanoate decarboxylation (OMCDC), EC 1.1.1.85
   3-Carboxy-4-methyl-2-oxopentanoate + H+ => 4-Methyl-2-oxopentanoate + CO2  (cytosol)
   Genes: none (spontaneous)

14. Acetolactate synthase (ACLS), EC 2.2.1.6
   1198 H+ + 2396 Pyruvate => 1198 (S)-2-Acetolactate + 1198 CO2  (cytosol)
   Genes: WP_000216853.1 or WP_000130149.1 or WP_000047820.1

15. Ketol-acid reductoisomerase (2,3-dihydroxy-3-methylbutanoate) (KARA1), EC 1.1.1.383, 1.1.1.86
   1198 (R)-2,3-Dihydroxy-3-methylbutanoate + 1198 Nicotinamide adenine dinucleotide phosphate <=> 1198 (S)-2-Acetolactate + 1198 H+ + 1198 Nicotinamide adenine dinucleotide phosphate - reduced  (cytosol)
   Genes: WP_000214557.1